Carbon metabolism - Spiroplasma sp. TU-14
KEGG pathway spit01200
Organism: Spiroplasma sp. TU-14 (Prokaryotes > Bacteria > Mycoplasmatota > Spiroplasma)
Projected from a reference pathway through KEGG orthologs, so not all of it need apply to this organism.
Class: Pathway map

Glycolysis (Embden-Meyerhof pathway), glucose => pyruvate (module M00001, complete in this genome):
1) alpha-D-Glucose => alpha-D-Glucose 6-phosphate. ATP + alpha-D-Glucose <=> ADP + alpha-D-Glucose 6-phosphate (R01786, EC 2.7.1.2). Catalysed by glucokinase: glk (STU14_v1c00760).
2) alpha-D-Glucose 6-phosphate <=> D-Fructose 6-phosphate (R13199, EC 5.3.1.9). Catalysed by glucose-6-phosphate isomerase: pgi (STU14_v1c01850).
3) D-Fructose 6-phosphate => D-Fructose 1,6-bisphosphate. ATP + D-Fructose 6-phosphate <=> ADP + D-Fructose 1,6-bisphosphate (R00756, EC 2.7.1.11). Catalysed by 6-phosphofructokinase 1: pfkA (STU14_v1c06940).
4) D-Fructose 1,6-bisphosphate <=> Glycerone phosphate + D-Glyceraldehyde 3-phosphate (R01068, EC 4.1.2.13). Catalysed by fructose-bisphosphate aldolase, class II: fbaA (STU14_v1c10240).
5) Glycerone phosphate <=> D-Glyceraldehyde 3-phosphate. D-Glyceraldehyde 3-phosphate <=> Glycerone phosphate (R01015, EC 5.3.1.1). Catalysed by triosephosphate isomerase (TIM): tpiA (STU14_v1c01330).
6) D-Glyceraldehyde 3-phosphate <=> 3-Phospho-D-glyceroyl phosphate. D-Glyceraldehyde 3-phosphate + Orthophosphate + NAD+ <=> 3-Phospho-D-glyceroyl phosphate + NADH + H+ (R01061, EC 1.2.1.12). Catalysed by glyceraldehyde 3-phosphate dehydrogenase (phosphorylating): gap (STU14_v1c01480).
7) 3-Phospho-D-glyceroyl phosphate <=> 3-Phospho-D-glycerate. ATP + 3-Phospho-D-glycerate <=> ADP + 3-Phospho-D-glyceroyl phosphate (R01512, EC 2.7.2.3). Catalysed by phosphoglycerate kinase: pgk (STU14_v1c01240).
8) 3-Phospho-D-glycerate <=> 2-Phospho-D-glycerate. 2-Phospho-D-glycerate <=> 3-Phospho-D-glycerate (R01518, EC 5.4.2.12). Catalysed by 2,3-bisphosphoglycerate-independent phosphoglycerate mutase: gpmI (STU14_v1c02960).
9) 2-Phospho-D-glycerate <=> Phosphoenolpyruvate. 2-Phospho-D-glycerate <=> Phosphoenolpyruvate + H2O (R00658, EC 4.2.1.11). Catalysed by enolase 1/2/3: eno (STU14_v1c08260).
10) Phosphoenolpyruvate => Pyruvate. ATP + Pyruvate <=> ADP + Phosphoenolpyruvate (R00200, EC 2.7.1.40). Catalysed by pyruvate kinase: pyk (STU14_v1c06930).

Phosphate acetyltransferase-acetate kinase pathway, acetyl-CoA => acetate (module M00579, complete in this genome):
1) Acetyl-CoA <=> Acetyl phosphate. Acetyl-CoA + Orthophosphate <=> CoA + Acetyl phosphate (R00230, EC 2.3.1.8). Catalysed by phosphate acetyltransferase: pta (STU14_v1c08370).
2) Acetyl phosphate <=> Acetate. ATP + Acetate <=> ADP + Acetyl phosphate (R00315, EC 2.7.2.1). Catalysed by acetate kinase: ackA (STU14_v1c08360).

Reductive pentose phosphate cycle (Calvin cycle) (module M00165, partly present):
1) CO2 + D-Ribulose 1,5-bisphosphate => 3-Phospho-D-glycerate. Reaction R00024. No gene is listed for this step.
2) 3-Phospho-D-glycerate <=> 3-Phospho-D-glyceroyl phosphate. Reaction R01512 (pgk), as in step 7 of module M00001.
3) 3-Phospho-D-glyceroyl phosphate <=> D-Glyceraldehyde 3-phosphate. Reaction R01061 (gap), as in step 6 of module M00001.
4) D-Glyceraldehyde 3-phosphate <=> Glycerone phosphate. Reaction R01015 (tpiA), as in step 5 of module M00001.
5) D-Glyceraldehyde 3-phosphate + Glycerone phosphate <=> D-Fructose 1,6-bisphosphate. Reaction R01068 (fbaA), as in step 4 of module M00001.
6) D-Fructose 1,6-bisphosphate => D-Fructose 6-phosphate. D-Fructose 1,6-bisphosphate + H2O <=> D-Fructose 6-phosphate + Orthophosphate (R00762, EC 3.1.3.11). Catalysed by fructose-1,6-bisphosphatase II: glpX (STU14_v1c09180).
7) D-Fructose 6-phosphate + D-Glyceraldehyde 3-phosphate <=> D-Erythrose 4-phosphate + D-Xylulose 5-phosphate (R01067, EC 2.2.1.1). Catalysed by transketolase: tkt (STU14_v1c04460), tkt (STU14_v1c05710).
8) D-Erythrose 4-phosphate + Glycerone phosphate => Sedoheptulose 1,7-bisphosphate. Sedoheptulose 1,7-bisphosphate <=> Glycerone phosphate + D-Erythrose 4-phosphate (R01829, EC 4.1.2.13). Catalysed by fructose-bisphosphate aldolase, class II: fbaA.
9) From the product of step 7: D-Erythrose 4-phosphate + D-Fructose 6-phosphate <=> Sedoheptulose 7-phosphate + D-Glyceraldehyde 3-phosphate. Reaction R08575. No gene is listed for this step.
10) From the product of step 8: Sedoheptulose 1,7-bisphosphate => Sedoheptulose 7-phosphate. Reaction R01845. No gene is listed for this step.
11) Sedoheptulose 7-phosphate + D-Glyceraldehyde 3-phosphate <=> D-Ribose 5-phosphate + D-Xylulose 5-phosphate (R01641, EC 2.2.1.1). Catalysed by transketolase: tkt.
12) D-Ribose 5-phosphate <=> D-Ribulose 5-phosphate (R01056, EC 5.3.1.6). Catalysed by ribose 5-phosphate isomerase B: rpiB (STU14_v1c01120).
13) From the product of step 11: D-Xylulose 5-phosphate <=> D-Ribulose 5-phosphate. D-Ribulose 5-phosphate <=> D-Xylulose 5-phosphate (R01529, EC 5.1.3.1). Catalysed by ribulose-phosphate 3-epimerase: rpe (STU14_v1c04930), rpe (STU14_v1c08540).
14) D-Ribulose 5-phosphate => D-Ribulose 1,5-bisphosphate. Reaction R01523. No gene is listed for this step.

Further reactions:
Glycine => L-Serine. 5,10-Methylenetetrahydrofolate + Glycine + H2O <=> Tetrahydrofolate + L-Serine (R00945, EC 2.1.2.1). Catalysed by glycine hydroxymethyltransferase: glyA (STU14_v1c09990).
Glycine => Ammonia. Glycine + Tetrahydrofolate + NAD+ <=> 5,10-Methylenetetrahydrofolate + Ammonia + CO2 + NADH + H+ (R01221, EC 1.4.1.27). Catalysed by dihydrolipoyl dehydrogenase: pdhD (STU14_v1c02780).
Formate + Tetrahydrofolate => 10-Formyltetrahydrofolate. Tetrahydrofolate + Formate + ATP <=> ADP + Orthophosphate + 10-Formyltetrahydrofolate (R00943, EC 6.3.4.3). Catalysed by formate--tetrahydrofolate ligase: fhs (STU14_v1c06580).
10-Formyltetrahydrofolate => 5,10-Methenyltetrahydrofolate. 5,10-Methenyltetrahydrofolate + H2O <=> 10-Formyltetrahydrofolate + H+ (R01655, EC 3.5.4.9). Catalysed by methylenetetrahydrofolate dehydrogenase (NADP+) / methenyltetrahydrofolate cyclohydrolase: folD (STU14_v1c06600).
5,10-Methenyltetrahydrofolate => 5,10-Methylenetetrahydrofolate. 5,10-Methylenetetrahydrofolate + NADP+ <=> 5,10-Methenyltetrahydrofolate + NADPH (R01220, EC 1.5.1.5). Catalysed by methylenetetrahydrofolate dehydrogenase (NADP+) / methenyltetrahydrofolate cyclohydrolase: folD.
2-Dehydro-3-deoxy-6-phospho-D-gluconate <=> D-Glyceraldehyde 3-phosphate + Pyruvate (R05605, EC 4.1.2.14). Catalysed by 2-dehydro-3-deoxyphosphogluconate aldolase / (4S)-4-hydroxy-2-oxoglutarate aldolase: kdgA (STU14_v1c04470).
Dihydrolipoylprotein => Lipoylprotein. Dihydrolipoylprotein + NAD+ <=> Lipoylprotein + NADH + H+ (R03815, EC 1.8.1.4). Catalysed by dihydrolipoyl dehydrogenase: pdhD.
D-Ribose 5-phosphate <=> 5-Phospho-alpha-D-ribose 1-diphosphate. ATP + D-Ribose 5-phosphate <=> AMP + 5-Phospho-alpha-D-ribose 1-diphosphate (R01049, EC 2.7.6.1). Catalysed by ribose-phosphate pyrophosphokinase: prsA (STU14_v1c01150).
Pyruvate => Acetyl-CoA. Pyruvate + CoA + NAD+ <=> Acetyl-CoA + CO2 + NADH + H+ (R00209, EC 1.2.1.104). Catalysed by pyruvate dehydrogenase E1 component subunit alpha: pdhA (STU14_v1c02750); pyruvate dehydrogenase E1 component subunit beta: pdhB (STU14_v1c02760); dihydrolipoyl dehydrogenase: pdhD; pyruvate dehydrogenase E2 component (dihydrolipoyllysine-residue acetyltransferase): pdhC (STU14_v1c02770).
D-Glyceraldehyde 3-phosphate => 3-Phospho-D-glycerate. D-Glyceraldehyde 3-phosphate + NADP+ + H2O <=> 3-Phospho-D-glycerate + NADPH + H+ (R01058, EC 1.2.1.9). Catalysed by glyceraldehyde-3-phosphate dehydrogenase (NADP+): gapN (STU14_v1c03700).
2-Oxoglutarate => Succinyl-CoA. 2-Oxoglutarate + CoA + NAD+ <=> Succinyl-CoA + CO2 + NADH + H+ (R08549, EC 1.2.1.105). Catalysed by dihydrolipoyl dehydrogenase: pdhD.
alpha-D-Glucose 6-phosphate <=> beta-D-Fructose 6-phosphate (R02740, EC 5.3.1.9). Catalysed by glucose-6-phosphate isomerase: pgi.
L-Serine => Ammonia + Pyruvate. L-Serine <=> Pyruvate + Ammonia (R00220, EC 4.3.1.19). Catalysed by threonine dehydratase: ilvA (STU14_v1c04560).
Ammonia => Carbamoyl phosphate. ATP + Ammonia + HCO3- <=> ADP + Carbamoyl phosphate + H2O (R00150, EC 2.7.2.2). Catalysed by carbamate kinase: arcC (STU14_v1c01800).

Modules complete in this genome:
Glycolysis, core module involving three-carbon compounds (M00002)
PRPP biosynthesis, ribose-5P => PRPP (M00005)
Glycolysis (Embden-Meyerhof pathway), glucose => pyruvate (M00001)
Phosphate acetyltransferase-acetate kinase pathway, acetyl-CoA => acetate (M00579)
Pyruvate oxidation, pyruvate => acetyl-CoA (M00307)
